A KEGG organism pathway
Organism: Aeribacillus pallidus (Prokaryotes > Bacteria > Bacilli > Aeribacillus)
Derived from the reference map by orthology, which does not show that the pathway is active here.
Only part of this genome's gene assignments is listed here. (part 4 of 7)

Reaction sequence 55:
(8) 1,4-Dihydroxy-2-naphthoate + all-trans-Polyprenyl diphosphate <=> Demethylmenaquinol. all-trans-Polyprenyl diphosphate + 1,4-Dihydroxy-2-naphthoate <=> Demethylmenaquinol + Diphosphate + CO2 (R10757, EC 2.5.1.74). Catalysed by 1,4-dihydroxy-2-naphthoate polyprenyltransferase: AP3564_09465.
(9) Demethylmenaquinol <=> Menaquinol. Demethylmenaquinol + S-Adenosyl-L-methionine <=> Menaquinol + S-Adenosyl-L-homocysteine (R09736, EC 2.1.1.163). Catalysed by demethylmenaquinone methyltransferase / 2-methoxy-6-polyprenyl-1,4-benzoquinol methylase: AP3564_17200.

Reaction sequence 56 (genes listed for only part of it):
(1) D-Glyceraldehyde 3-phosphate + Pyruvate <=> 1-Deoxy-D-xylulose 5-phosphate. Pyruvate + D-Glyceraldehyde 3-phosphate <=> 1-Deoxy-D-xylulose 5-phosphate + CO2 (R05636, EC 2.2.1.7). Catalysed by 1-deoxy-D-xylulose-5-phosphate synthase: AP3564_17825.
(2) 1-Deoxy-D-xylulose 5-phosphate <=> 2-C-Methyl-D-erythritol 4-phosphate. 2-C-Methyl-D-erythritol 4-phosphate + NADP+ <=> 1-Deoxy-D-xylulose 5-phosphate + NADPH + H+ (R05688, EC 1.1.1.267). Catalysed by 1-deoxy-D-xylulose-5-phosphate reductoisomerase: AP3564_16035.
(3) 2-C-Methyl-D-erythritol 4-phosphate <=> 4-(Cytidine 5'-diphospho)-2-C-methyl-D-erythritol. 2-C-Methyl-D-erythritol 4-phosphate + CTP <=> 4-(Cytidine 5'-diphospho)-2-C-methyl-D-erythritol + Diphosphate (R05633, EC 2.7.7.60). Catalysed by 2-C-methyl-D-erythritol 4-phosphate cytidylyltransferase: AP3564_05605.
(4) 4-(Cytidine 5'-diphospho)-2-C-methyl-D-erythritol <=> 2-Phospho-4-(cytidine 5'-diphospho)-2-C-methyl-D-erythritol. 4-(Cytidine 5'-diphospho)-2-C-methyl-D-erythritol + ATP <=> 2-Phospho-4-(cytidine 5'-diphospho)-2-C-methyl-D-erythritol + ADP (R05634, EC 2.7.1.148). Catalysed by 4-diphosphocytidyl-2-C-methyl-D-erythritol kinase: AP3564_05135.
(5) 2-Phospho-4-(cytidine 5'-diphospho)-2-C-methyl-D-erythritol <=> 2-C-Methyl-D-erythritol 2,4-cyclodiphosphate. 2-Phospho-4-(cytidine 5'-diphospho)-2-C-methyl-D-erythritol <=> 2-C-Methyl-D-erythritol 2,4-cyclodiphosphate + CMP (R05637, EC 4.6.1.12). Catalysed by 2-C-methyl-D-erythritol 2,4-cyclodiphosphate synthase: AP3564_05610.
(6) 2-C-Methyl-D-erythritol 2,4-cyclodiphosphate <=> 1-Hydroxy-2-methyl-2-butenyl 4-diphosphate. 2-C-Methyl-D-erythritol 2,4-cyclodiphosphate + 2 Reduced ferredoxin <=> 1-Hydroxy-2-methyl-2-butenyl 4-diphosphate + H2O + 2 Oxidized ferredoxin (R08689, EC 1.17.7.1). Catalysed by (E)-4-hydroxy-3-methylbut-2-enyl-diphosphate synthase: AP3564_18235. Alternatively: 1-Hydroxy-2-methyl-2-butenyl 4-diphosphate + H2O + Oxidized flavodoxin <=> 2-C-Methyl-D-erythritol 2,4-cyclodiphosphate + Reduced flavodoxin (R10859, EC 1.17.7.3). Catalysed by (E)-4-hydroxy-3-methylbut-2-enyl-diphosphate synthase: AP3564_18235.
(7) 1-Hydroxy-2-methyl-2-butenyl 4-diphosphate <=> Isopentenyl diphosphate. 1-Hydroxy-2-methyl-2-butenyl 4-diphosphate + 2 Reduced ferredoxin + 2 H+ <=> Isopentenyl diphosphate + 2 Oxidized ferredoxin + H2O (R05884, EC 1.17.7.4). Catalysed by 4-hydroxy-3-methylbut-2-en-1-yl diphosphate reductase: AP3564_18290.
(8) Isopentenyl diphosphate <=> Dimethylallyl diphosphate. Reaction R01123.

Reaction sequence 57 (genes listed for only part of it):
(1) Malonyl-[acyl-carrier protein] <=> Malonyl-[acp] methyl ester. Reaction R09543.
(2) Malonyl-[acp] methyl ester <=> 3-Ketoglutaryl-[acp] methyl ester. Malonyl-[acp] methyl ester + Malonyl-[acyl-carrier protein] <=> 3-Ketoglutaryl-[acp] methyl ester + CO2 + Acyl-carrier protein (R10115, EC 2.3.1.179). Catalysed by 3-oxoacyl-[acyl-carrier-protein] synthase II: AP3564_10105.
(3) 3-Ketoglutaryl-[acp] methyl ester <=> 3-Hydroxyglutaryl-[acp] methyl ester. 3-Ketoglutaryl-[acp] methyl ester + NADPH + H+ <=> 3-Hydroxyglutaryl-[acp] methyl ester + NADP+ (R10116, EC 1.1.1.100). Catalysed by 3-oxoacyl-[acyl-carrier protein] reductase: AP3564_11850, fabG, AP3564_16365.
(4) 3-Hydroxyglutaryl-[acp] methyl ester <=> Enoylglutaryl-[acp] methyl ester. 3-Hydroxyglutaryl-[acp] methyl ester <=> Enoylglutaryl-[acp] methyl ester + H2O (R10117, EC 4.2.1.59). Catalysed by 3-hydroxyacyl-[acyl-carrier-protein] dehydratase: AP3564_03795.
(5) Enoylglutaryl-[acp] methyl ester <=> Glutaryl-[acp] methyl ester. Enoylglutaryl-[acp] methyl ester + NADPH + H+ <=> Glutaryl-[acp] methyl ester + NADP+ (R10118, EC 1.3.1.10). Catalysed by enoyl-[acyl-carrier protein] reductase I: AP3564_10240.
(6) Glutaryl-[acp] methyl ester <=> 3-Ketopimeloyl-[acp] methyl ester. Glutaryl-[acp] methyl ester + Malonyl-[acyl-carrier protein] <=> 3-Ketopimeloyl-[acp] methyl ester + CO2 + Acyl-carrier protein (R10119, EC 2.3.1.179). Catalysed by 3-oxoacyl-[acyl-carrier-protein] synthase II: AP3564_10105.
(7) 3-Ketopimeloyl-[acp] methyl ester <=> 3-Hydroxypimeloyl-[acp] methyl ester. 3-Ketopimeloyl-[acp] methyl ester + NADPH + H+ <=> 3-Hydroxypimeloyl-[acp] methyl ester + NADP+ (R10120, EC 1.1.1.100). Catalysed by 3-oxoacyl-[acyl-carrier protein] reductase: AP3564_11850, fabG, AP3564_16365.
(8) 3-Hydroxypimeloyl-[acp] methyl ester <=> Enoylpimeloyl-[acp] methyl ester. 3-Hydroxypimeloyl-[acp] methyl ester <=> Enoylpimeloyl-[acp] methyl ester + H2O (R10121, EC 4.2.1.59). Catalysed by 3-hydroxyacyl-[acyl-carrier-protein] dehydratase: AP3564_03795.
(9) Enoylpimeloyl-[acp] methyl ester <=> Pimeloyl-[acyl-carrier protein] methyl ester. Enoylpimeloyl-[acp] methyl ester + NADPH + H+ <=> Pimeloyl-[acyl-carrier protein] methyl ester + NADP+ (R10122, EC 1.3.1.10). Catalysed by enoyl-[acyl-carrier protein] reductase I: AP3564_10240.
(10) Pimeloyl-[acyl-carrier protein] methyl ester <=> Pimeloyl-[acyl-carrier protein]. Reaction R09725.

Reaction sequence 58 (genes listed for only part of it):
(1) GTP <=> Formamidopyrimidine nucleoside triphosphate. Reaction R00428 (AP3564_17215), as in step 1 of reaction sequence 50.
(2) Formamidopyrimidine nucleoside triphosphate <=> 2,5-Diaminopyrimidine nucleoside triphosphate. Reaction R05046 (AP3564_17215), as in step 2 of reaction sequence 50.
(3) 2,5-Diaminopyrimidine nucleoside triphosphate <=> 2,5-Diamino-6-(5'-triphosphoryl-3',4'-trihydroxy-2'-oxopentyl)-amino-4-oxopyrimidine. Reaction R05048 (AP3564_17215), as in step 3 of reaction sequence 50.
(4) 2,5-Diamino-6-(5'-triphosphoryl-3',4'-trihydroxy-2'-oxopentyl)-amino-4-oxopyrimidine <=> 7,8-Dihydroneopterin 3'-triphosphate. Reaction R04639 (AP3564_17215), as in step 4 of reaction sequence 50.
(5) 7,8-Dihydroneopterin 3'-triphosphate <=> 6-Carboxy-5,6,7,8-tetrahydropterin. 7,8-Dihydroneopterin 3'-triphosphate + H2O <=> 6-Carboxy-5,6,7,8-tetrahydropterin + Acetaldehyde + Triphosphate (R09959, EC 4.1.2.50). Catalysed by 6-pyruvoyltetrahydropterin/6-carboxytetrahydropterin synthase: AP3564_11725.
(6) 6-Carboxy-5,6,7,8-tetrahydropterin <=> 7-Carboxy-7-carbaguanine. 6-Carboxy-5,6,7,8-tetrahydropterin <=> 7-Carboxy-7-carbaguanine + Ammonia (R10002, EC 4.3.99.3). Catalysed by 7-carboxy-7-deazaguanine synthase: AP3564_11730.
(7) 7-Carboxy-7-carbaguanine <=> 7-Cyano-7-carbaguanine. 2 ATP + Ammonia + 7-Carboxy-7-carbaguanine <=> 2 AMP + 2 Diphosphate + 7-Cyano-7-carbaguanine (R09978, EC 6.3.4.20). Catalysed by 7-cyano-7-deazaguanine synthase: AP3564_11720.
(8) 7-Cyano-7-carbaguanine <=> 7-Aminomethyl-7-carbaguanine. Reaction R07605.

Reaction sequence 59:
(1) Chorismate <=> Anthranilate. Chorismate + Ammonia <=> Anthranilate + Pyruvate + H2O (R00985, EC 4.1.3.27). Catalysed by anthranilate synthase component I: AP3564_17165. Alternatively: Chorismate + L-Glutamine <=> Anthranilate + Pyruvate + L-Glutamate (R00986, EC 4.1.3.27). Catalysed by anthranilate synthase component I: AP3564_17165.
(2) Anthranilate <=> N-(5-Phospho-D-ribosyl)anthranilate. N-(5-Phospho-D-ribosyl)anthranilate + Diphosphate <=> Anthranilate + 5-Phospho-alpha-D-ribose 1-diphosphate (R01073, EC 2.4.2.18). Catalysed by anthranilate phosphoribosyltransferase: AP3564_17160.
(3) N-(5-Phospho-D-ribosyl)anthranilate <=> 1-(2-Carboxyphenylamino)-1-deoxy-D-ribulose 5-phosphate (R03509, EC 5.3.1.24). Catalysed by phosphoribosylanthranilate isomerase: AP3564_17150.
(4) 1-(2-Carboxyphenylamino)-1-deoxy-D-ribulose 5-phosphate <=> Indoleglycerol phosphate. 1-(2-Carboxyphenylamino)-1-deoxy-D-ribulose 5-phosphate <=> Indoleglycerol phosphate + CO2 + H2O (R03508, EC 4.1.1.48). Catalysed by indole-3-glycerol phosphate synthase: AP3564_17155.
(5) Indoleglycerol phosphate <=> L-Tryptophan. L-Serine + Indoleglycerol phosphate <=> L-Tryptophan + D-Glyceraldehyde 3-phosphate + H2O (R02722, EC 4.2.1.20). Catalysed by tryptophan synthase alpha chain: AP3564_17140; tryptophan synthase beta chain: AP3564_02750, AP3564_17145.

Reaction sequence 60:
(1) L-Glutamine <=> Carbamoyl phosphate. 2 ATP + L-Glutamine + HCO3- + H2O <=> 2 ADP + Orthophosphate + L-Glutamate + Carbamoyl phosphate (R00575, EC 6.3.5.5). Catalysed by carbamoyl-phosphate synthase large subunit: AP3564_10055, AP3564_16540; carbamoyl-phosphate synthase small subunit: AP3564_10050, AP3564_16545.
(2) Carbamoyl phosphate <=> N-Carbamoyl-L-aspartate. Carbamoyl phosphate + L-Aspartate <=> Orthophosphate + N-Carbamoyl-L-aspartate (R01397, EC 2.1.3.2). Catalysed by aspartate carbamoyltransferase catalytic subunit: AP3564_16555.
(3) N-Carbamoyl-L-aspartate <=> (S)-Dihydroorotate. (S)-Dihydroorotate + H2O <=> N-Carbamoyl-L-aspartate (R01993, EC 3.5.2.3). Catalysed by dihydroorotase: AP3564_16550.
(4) (S)-Dihydroorotate <=> Orotate. (S)-Dihydroorotate + NAD+ <=> Orotate + H+ + NADH (R01869, EC 1.3.1.14). Catalysed by dihydroorotate dehydrogenase (NAD+) catalytic subunit: AP3564_16530.
(5) Orotate + 5-Phospho-alpha-D-ribose 1-diphosphate <=> Orotidine 5'-phosphate. Orotidine 5'-phosphate + Diphosphate <=> Orotate + 5-Phospho-alpha-D-ribose 1-diphosphate (R01870, EC 2.4.2.10). Catalysed by orotate phosphoribosyltransferase: AP3564_16520.
(6) Orotidine 5'-phosphate <=> UMP. Orotidine 5'-phosphate <=> UMP + CO2 (R00965, EC 4.1.1.23). Catalysed by orotidine-5'-phosphate decarboxylase: AP3564_16525.

Reaction sequence 61 (genes listed for only part of it):
(1) L-Leucine <=> 4-Methyl-2-oxopentanoate. L-Leucine + 2-Oxoglutarate <=> 4-Methyl-2-oxopentanoate + L-Glutamate (R01090, EC 2.6.1.42). Catalysed by branched-chain amino acid aminotransferase: AP3564_06740.
(2) 4-Methyl-2-oxopentanoate + Enzyme N6-(lipoyl)lysine => [Dihydrolipoyllysine-residue (2-methylpropanoyl)transferase] S-(3-methylbutanoyl)dihydrolipoyllysine. 4-Methyl-2-oxopentanoate + Thiamin diphosphate <=> 3-Methyl-1-hydroxybutyl-ThPP + CO2 (R07601, EC 1.2.4.4). Catalysed by 2-oxoisovalerate dehydrogenase E1 component subunit alpha: AP3564_17785; 2-oxoisovalerate dehydrogenase E1 component subunit beta: AP3564_17780. Then: 3-Methyl-1-hydroxybutyl-ThPP + Enzyme N6-(lipoyl)lysine <=> [Dihydrolipoyllysine-residue (2-methylpropanoyl)transferase] S-(3-methylbutanoyl)dihydrolipoyllysine + Thiamin diphosphate (R07602, EC 1.2.4.4). Catalysed by 2-oxoisovalerate dehydrogenase E1 component subunit alpha: AP3564_17785; 2-oxoisovalerate dehydrogenase E1 component subunit beta: AP3564_17780.
(3) [Dihydrolipoyllysine-residue (2-methylpropanoyl)transferase] S-(3-methylbutanoyl)dihydrolipoyllysine <=> 3-Methylbutanoyl-CoA + Enzyme N6-(dihydrolipoyl)lysine. 3-Methylbutanoyl-CoA + Enzyme N6-(dihydrolipoyl)lysine <=> CoA + [Dihydrolipoyllysine-residue (2-methylpropanoyl)transferase] S-(3-methylbutanoyl)dihydrolipoyllysine (R04097, EC 2.3.1.168). Catalysed by 2-oxoisovalerate dehydrogenase E2 component (dihydrolipoyl transacylase): AP3564_17775.
(4) Enzyme N6-(dihydrolipoyl)lysine <=> Enzyme N6-(lipoyl)lysine. Reaction R07618 (AP3564_07500, AP3564_12595, AP3564_17790), as in step 3 of reaction sequence 15.
(5) From the product of step 3: 3-Methylbutanoyl-CoA <=> 3-Methylcrotonyl-CoA. Reaction R04095.
(6) 3-Methylcrotonyl-CoA <=> 3-Methylglutaconyl-CoA. Reaction R04138.
(7) 3-Methylglutaconyl-CoA <=> (S)-3-Hydroxy-3-methylglutaryl-CoA. Reaction R02085.
(8) (S)-3-Hydroxy-3-methylglutaryl-CoA <=> Acetoacetate. (S)-3-Hydroxy-3-methylglutaryl-CoA <=> Acetyl-CoA + Acetoacetate (R01360, EC 4.1.3.4). Catalysed by hydroxymethylglutaryl-CoA lyase: AP3564_14265.

Reaction sequence 62 (genes listed for only part of it):
(1) AMP <=> IMP. Reaction R00181.
(2) IMP <=> Inosine. IMP + H2O <=> Inosine + Orthophosphate (R01126, EC 3.1.3.5). Catalysed by 5'-nucleotidase: AP3564_08995.
(3) From the substrate of step 1: AMP <=> Adenosine. AMP + H2O <=> Adenosine + Orthophosphate (R00183, EC 3.1.3.5). Catalysed by 5'-nucleotidase: AP3564_08995.
(4) Adenosine <=> Inosine. Adenosine + H2O <=> Inosine + Ammonia (R01560, EC 3.5.4.4). Catalysed by purine-nucleoside/S-methyl-5'-thioadenosine phosphorylase / adenosine deaminase: AP3564_16615.
(5) Inosine <=> Hypoxanthine. Inosine + Orthophosphate <=> Hypoxanthine + alpha-D-Ribose 1-phosphate (R01863, EC 2.4.2.1). Catalysed by purine-nucleoside phosphorylase: AP3564_17540; purine-nucleoside phosphorylase: AP3564_12965; purine-nucleoside/S-methyl-5'-thioadenosine phosphorylase / adenosine deaminase: AP3564_16615.
(6) Hypoxanthine <=> Xanthine. Hypoxanthine + NAD+ + H2O <=> Xanthine + NADH + H+ (R01768, EC 1.17.1.4). Catalysed by xanthine dehydrogenase molybdenum-binding subunit: AP3564_12190.
(7) Xanthine <=> Urate. Xanthine + NAD+ + H2O <=> Urate + NADH + H+ (R02103, EC 1.17.1.4). Catalysed by xanthine dehydrogenase molybdenum-binding subunit: AP3564_12190.

Reaction sequence 63 (genes listed for only part of it):
(1) Xanthine <=> Urate. Reaction R02103 (AP3564_12190), as in step 7 of reaction sequence 62.
(2) Urate <=> 5-Hydroxyisourate. Urate + NADH + H+ + Oxygen <=> 5-Hydroxyisourate + NAD+ + H2O (R09514, EC 1.14.13.113). Catalysed by FAD-dependent urate hydroxylase: AP3564_04520.
(3) 5-Hydroxyisourate <=> 5-Hydroxy-2-oxo-4-ureido-2,5-dihydro-1H-imidazole-5-carboxylate. 5-Hydroxyisourate + H2O <=> 5-Hydroxy-2-oxo-4-ureido-2,5-dihydro-1H-imidazole-5-carboxylate (R06601, EC 3.5.2.17). Catalysed by 5-hydroxyisourate hydrolase: AP3564_12205.
(4) 5-Hydroxy-2-oxo-4-ureido-2,5-dihydro-1H-imidazole-5-carboxylate <=> (S)-Allantoin. 5-Hydroxy-2-oxo-4-ureido-2,5-dihydro-1H-imidazole-5-carboxylate <=> (S)-Allantoin + CO2 (R06604, EC 4.1.1.97). Catalysed by 2-oxo-4-hydroxy-4-carboxy-5-ureidoimidazoline decarboxylase: AP3564_12210.
(5) (S)-Allantoin <=> Allantoate. (S)-Allantoin + H2O <=> Allantoate (R02425, EC 3.5.2.5). Catalysed by allantoinase: AP3564_12235.
(6) Allantoate <=> Urea. Reaction R02422.

Reaction sequence 64 (genes listed for only part of it):
(1) D-Gluconic acid <=> 2-Dehydro-3-deoxy-D-gluconate. Reaction R01538.
(2) 2-Dehydro-3-deoxy-D-gluconate <=> 2-Dehydro-3-deoxy-6-phospho-D-gluconate. ATP + 2-Dehydro-3-deoxy-D-gluconate <=> ADP + 2-Dehydro-3-deoxy-6-phospho-D-gluconate (R01541, EC 2.7.1.45). Catalysed by 2-dehydro-3-deoxygluconokinase: AP3564_06140.
(3) 2-Dehydro-3-deoxy-6-phospho-D-gluconate <=> D-Glyceraldehyde 3-phosphate + Pyruvate (R05605, EC 4.1.2.14). Catalysed by 2-dehydro-3-deoxyphosphogluconate aldolase / (4S)-4-hydroxy-2-oxoglutarate aldolase: AP3564_06180.
(4) D-Glyceraldehyde 3-phosphate <=> 3-Phospho-D-glyceroyl phosphate. Reaction R01061 (AP3564_08770, AP3564_19315), as in step 6 of reaction sequence 6. Alternatively: Reaction R01063 (AP3564_19315), as in step 6 of reaction sequence 6.
(5) 3-Phospho-D-glyceroyl phosphate <=> 3-Phospho-D-glycerate. Reaction R01512 (AP3564_08775), as in step 7 of reaction sequence 6.

Reaction sequence 65 (genes listed for only part of it):
(1) UDP <=> dUDP. Reaction R02018 (AP3564_02930, AP3564_18005, AP3564_02925), as in step 7 of reaction sequence 14.
(2) dUDP <=> dUTP. Reaction R02331 (AP3564_17190), as in step 8 of reaction sequence 14.
(3) dUTP <=> dUMP. Reaction R02100.
(4) dUMP <=> dTMP. dUMP + 5,10-Methylenetetrahydrofolate <=> Dihydrofolate + dTMP (R02101, EC 2.1.1.45). Catalysed by thymidylate synthase: AP3564_12825.
(5) dTMP <=> dTDP. ATP + dTMP <=> ADP + dTDP (R02094, EC 2.7.4.9). Catalysed by dTMP kinase: AP3564_05050.
(6) dTDP <=> dTTP. ATP + dTDP <=> ADP + dTTP (R02093, EC 2.7.4.6). Catalysed by nucleoside-diphosphate kinase: AP3564_17190.

Reaction sequence 66:
(1) Chorismate <=> Prephenate (R01715, EC 5.4.99.5). Catalysed by chorismate mutase: AP3564_17170; chorismate mutase: AP3564_18855; 3-deoxy-7-phosphoheptulonate synthase / chorismate mutase: AP3564_03260.
(2) Prephenate <=> Phenylpyruvate. Prephenate <=> Phenylpyruvate + H2O + CO2 (R01373, EC 4.2.1.51). Catalysed by prephenate dehydratase: AP3564_18850.
(3) Phenylpyruvate <=> L-Phenylalanine. L-Phenylalanine + 2-Oxoglutarate <=> Phenylpyruvate + L-Glutamate (R00694, EC 2.6.1.1, 2.6.1.9). Catalysed by aspartate aminotransferase: AP3564_16985; histidinol-phosphate aminotransferase: AP3564_17135.

Reaction sequence 67:
(1) Chorismate <=> Prephenate. Reaction R01715 (AP3564_17170, AP3564_18855, AP3564_03260), as in step 1 of reaction sequence 66.
(2) Prephenate <=> 3-(4-Hydroxyphenyl)pyruvate. Prephenate + NAD+ <=> 3-(4-Hydroxyphenyl)pyruvate + CO2 + NADH + H+ (R01728, EC 1.3.1.12). Catalysed by prephenate dehydrogenase: AP3564_17130.
(3) 3-(4-Hydroxyphenyl)pyruvate <=> L-Tyrosine. L-Tyrosine + 2-Oxoglutarate <=> 3-(4-Hydroxyphenyl)pyruvate + L-Glutamate (R00734, EC 2.6.1.1, 2.6.1.9). Catalysed by aspartate aminotransferase: AP3564_16985; histidinol-phosphate aminotransferase: AP3564_17135.

Reaction sequence 68 (genes listed for only part of it):
(1) L-Glutamate <=> 4-Aminobutanoate. Reaction R00261.
(2) 4-Aminobutanoate <=> Succinate semialdehyde. 4-Aminobutanoate + 2-Oxoglutarate <=> Succinate semialdehyde + L-Glutamate (R01648, EC 2.6.1.19). Catalysed by 4-aminobutyrate aminotransferase / (S)-3-amino-2-methylpropionate transaminase / 5-aminovalerate transaminase: AP3564_00345.
(3) Succinate semialdehyde <=> Succinate. Succinate semialdehyde + NAD+ + H2O <=> Succinate + NADH + H+ (R00713, EC 1.2.1.16). Catalysed by succinate-semialdehyde dehydrogenase / glutarate-semialdehyde dehydrogenase: gabD (AP3564_00350), gabD (AP3564_07850). Alternatively: Succinate semialdehyde + NADP+ + H2O <=> Succinate + NADPH + H+ (R00714, EC 1.2.1.16, 1.2.1.79). Catalysed by succinate-semialdehyde dehydrogenase / glutarate-semialdehyde dehydrogenase: gabD.

Reaction sequence 69:
(1) Dimethylallyl diphosphate + Isopentenyl diphosphate <=> Geranyl diphosphate. Dimethylallyl diphosphate + Isopentenyl diphosphate <=> Diphosphate + Geranyl diphosphate (R01658, EC 2.5.1.1). Catalysed by geranylgeranyl diphosphate synthase, type II: AP3564_17835.
(2) Geranyl diphosphate + Isopentenyl diphosphate <=> trans,trans-Farnesyl diphosphate. Geranyl diphosphate + Isopentenyl diphosphate <=> Diphosphate + trans,trans-Farnesyl diphosphate (R02003, EC 2.5.1.10). Catalysed by geranylgeranyl diphosphate synthase, type II: AP3564_17835.
(3) trans,trans-Farnesyl diphosphate + Isopentenyl diphosphate <=> Geranylgeranyl diphosphate. trans,trans-Farnesyl diphosphate + Isopentenyl diphosphate <=> Diphosphate + Geranylgeranyl diphosphate (R02061, EC 2.5.1.29). Catalysed by geranylgeranyl diphosphate synthase, type II: AP3564_17835.

Reaction sequence 70 (genes listed for only part of it):
(1) Tetrahydrofolate <=> 5,10-Methylenetetrahydrofolate. 5,10-Methylenetetrahydrofolate + Glycine + H2O <=> Tetrahydrofolate + L-Serine (R00945, EC 2.1.2.1). Catalysed by glycine hydroxymethyltransferase: AP3564_03945.
(2) 5,10-Methylenetetrahydrofolate <=> 5,10-Methenyltetrahydrofolate. 5,10-Methylenetetrahydrofolate + NADP+ <=> 5,10-Methenyltetrahydrofolate + NADPH (R01220, EC 1.5.1.5). Catalysed by methylenetetrahydrofolate dehydrogenase (NADP+) / methenyltetrahydrofolate cyclohydrolase: AP3564_17850.
(3) 5,10-Methenyltetrahydrofolate <=> 10-Formyltetrahydrofolate. 5,10-Methenyltetrahydrofolate + H2O <=> 10-Formyltetrahydrofolate + H+ (R01655, EC 3.5.4.9). Catalysed by methylenetetrahydrofolate dehydrogenase (NADP+) / methenyltetrahydrofolate cyclohydrolase: AP3564_17850.
(4) 10-Formyltetrahydrofolate <=> Tetrahydrofolate. Reaction R00943.

Reaction sequence 71 (genes listed for only part of it):
(1) Pyruvate <=> (R)-2-Methylmalate. Reaction R07399.
(2) (R)-2-Methylmalate <=> 2-Methylmaleate. (R)-2-Methylmalate <=> 2-Methylmaleate + H2O (R03896, EC 4.2.1.35). Catalysed by 3-isopropylmalate/(R)-2-methylmalate dehydratase large subunit: AP3564_19055; 3-isopropylmalate/(R)-2-methylmalate dehydratase small subunit: AP3564_19050.
(3) 2-Methylmaleate <=> D-erythro-3-Methylmalate. 2-Methylmaleate + H2O <=> D-erythro-3-Methylmalate (R03898, EC 4.2.1.35). Catalysed by 3-isopropylmalate/(R)-2-methylmalate dehydratase large subunit: AP3564_19055; 3-isopropylmalate/(R)-2-methylmalate dehydratase small subunit: AP3564_19050.
(4) D-erythro-3-Methylmalate <=> 2-Oxobutanoate. 2-Oxobutanoate + CO2 + NADH + H+ <=> D-erythro-3-Methylmalate + NAD+ (R00994, EC 1.1.1.85). Catalysed by 3-isopropylmalate dehydrogenase: AP3564_19060.

Reaction sequence 72 (genes listed for only part of it):
(1) L-Methionine <=> S-Adenosyl-L-methionine. Reaction R00177 (AP3564_09565), as in step 1 of reaction sequence 5.
(2) S-Adenosyl-L-methionine <=> S-Adenosyl-L-homocysteine. Reaction R10404.
(3) S-Adenosyl-L-homocysteine <=> S-Ribosyl-L-homocysteine. S-Adenosyl-L-homocysteine + H2O <=> S-Ribosyl-L-homocysteine + Adenine (R00194, EC 3.2.2.9). Catalysed by adenosylhomocysteine nucleosidase: AP3564_18595.
(4) S-Ribosyl-L-homocysteine <=> L-Homocysteine. S-Ribosyl-L-homocysteine <=> (S)-4,5-Dihydroxypentane-2,3-dione + L-Homocysteine (R01291, EC 4.4.1.21). Catalysed by S-ribosylhomocysteine lyase: AP3564_09505.
(5) L-Homocysteine <=> L-Cystathionine. Reaction R10305.
(6) L-Cystathionine <=> L-Cysteine. Reaction R01001.

Reaction sequence 73 (genes listed for only part of it):
(1) GMP <=> Guanosine. GMP + H2O <=> Guanosine + Orthophosphate (R01227, EC 3.1.3.5). Catalysed by 5'-nucleotidase: AP3564_08995.
(2) Guanosine <=> Guanine. Guanosine + Orthophosphate <=> Guanine + alpha-D-Ribose 1-phosphate (R02147, EC 2.4.2.1). Catalysed by purine-nucleoside phosphorylase: AP3564_17540; purine-nucleoside phosphorylase: AP3564_12965; purine-nucleoside/S-methyl-5'-thioadenosine phosphorylase / adenosine deaminase: AP3564_16615.
(3) Guanine <=> Xanthine. Reaction R01676.
(4) Xanthine <=> Urate. Reaction R02103 (AP3564_12190), as in step 7 of reaction sequence 62.

Reaction sequence 74 (genes listed for only part of it):
(1) D-Fructose 6-phosphate <=> D-Mannose 6-phosphate. D-Mannose 6-phosphate <=> D-Fructose 6-phosphate (R00772, EC 5.3.1.8). Catalysed by mannose-6-phosphate isomerase: AP3564_07530.
(2) D-Mannose 6-phosphate <=> D-Mannose 1-phosphate. Reaction R01818.
(3) D-Mannose 1-phosphate <=> GDP-mannose. GTP + D-Mannose 1-phosphate <=> Diphosphate + GDP-mannose (R00885, EC 2.7.7.13). Catalysed by mannose-1-phosphate guanylyltransferase: AP3564_06490.
(4) GDP-mannose <=> GDP-4-dehydro-6-deoxy-D-mannose. Reaction R00888.
(5) GDP-4-dehydro-6-deoxy-D-mannose <=> GDP-4-amino-4,6-dideoxy-alpha-D-mannose. GDP-4-amino-4,6-dideoxy-alpha-D-mannose + 2-Oxoglutarate <=> GDP-4-dehydro-6-deoxy-D-mannose + L-Glutamate (R10460, EC 2.6.1.102). Catalysed by perosamine synthetase: AP3564_07740.

Further reactions:
- (S)-3-Hydroxyhexadecanoyl-CoA <=> 3-Oxopalmitoyl-CoA. (S)-3-Hydroxyhexadecanoyl-CoA + NAD+ <=> 3-Oxopalmitoyl-CoA + NADH + H+ (R04737, EC 1.1.1.35). Catalysed by 3-hydroxyacyl-CoA dehydrogenase: AP3564_08895.
- 3-Oxopalmitoyl-CoA <=> Tetradecanoyl-CoA + Acetyl-CoA. Tetradecanoyl-CoA + Acetyl-CoA <=> CoA + 3-Oxopalmitoyl-CoA (R03991, EC 2.3.1.16). Catalysed by acetyl-CoA acyltransferase: AP3564_08900.
- (S)-3-Hydroxytetradecanoyl-CoA <=> 3-Oxotetradecanoyl-CoA. (S)-3-Hydroxytetradecanoyl-CoA + NAD+ <=> 3-Oxotetradecanoyl-CoA + NADH (R04739, EC 1.1.1.35). Catalysed by 3-hydroxyacyl-CoA dehydrogenase: AP3564_08895.
- 3-Oxotetradecanoyl-CoA <=> Lauroyl-CoA + Acetyl-CoA. Lauroyl-CoA + Acetyl-CoA <=> CoA + 3-Oxotetradecanoyl-CoA (R03858, EC 2.3.1.16). Catalysed by acetyl-CoA acyltransferase: AP3564_08900.
- (S)-3-Hydroxydodecanoyl-CoA <=> 3-Oxododecanoyl-CoA. (S)-3-Hydroxydodecanoyl-CoA + NAD+ <=> 3-Oxododecanoyl-CoA + NADH + H+ (R04741, EC 1.1.1.35). Catalysed by 3-hydroxyacyl-CoA dehydrogenase: AP3564_08895.
- 3-Oxododecanoyl-CoA <=> Decanoyl-CoA + Acetyl-CoA. Decanoyl-CoA + Acetyl-CoA <=> CoA + 3-Oxododecanoyl-CoA (R04742, EC 2.3.1.16). Catalysed by acetyl-CoA acyltransferase: AP3564_08900.
- (S)-Hydroxydecanoyl-CoA <=> 3-Oxodecanoyl-CoA. (S)-Hydroxydecanoyl-CoA + NAD+ <=> 3-Oxodecanoyl-CoA + NADH + H+ (R04743, EC 1.1.1.35). Catalysed by 3-hydroxyacyl-CoA dehydrogenase: AP3564_08895.
- 3-Oxodecanoyl-CoA <=> Octanoyl-CoA + Acetyl-CoA. Octanoyl-CoA + Acetyl-CoA <=> CoA + 3-Oxodecanoyl-CoA (R03778, EC 2.3.1.16). Catalysed by acetyl-CoA acyltransferase: AP3564_08900.
- (S)-3-Hydroxyoctanoyl-CoA <=> 3-Oxooctanoyl-CoA. (S)-3-Hydroxyoctanoyl-CoA + NAD+ <=> 3-Oxooctanoyl-CoA + NADH + H+ (R04745, EC 1.1.1.35). Catalysed by 3-hydroxyacyl-CoA dehydrogenase: AP3564_08895.
- 3-Oxooctanoyl-CoA <=> Hexanoyl-CoA + Acetyl-CoA. Hexanoyl-CoA + Acetyl-CoA <=> CoA + 3-Oxooctanoyl-CoA (R04747, EC 2.3.1.16). Catalysed by acetyl-CoA acyltransferase: AP3564_08900.
- (S)-Hydroxyhexanoyl-CoA <=> 3-Oxohexanoyl-CoA. (S)-Hydroxyhexanoyl-CoA + NAD+ <=> 3-Oxohexanoyl-CoA + NADH + H+ (R04748, EC 1.1.1.35). Catalysed by 3-hydroxyacyl-CoA dehydrogenase: AP3564_08895.
- 3-Oxohexanoyl-CoA <=> Butanoyl-CoA + Acetyl-CoA. Acetyl-CoA + Butanoyl-CoA <=> CoA + 3-Oxohexanoyl-CoA (R01177, EC 2.3.1.16, 2.3.1.9). Catalysed by acetyl-CoA C-acetyltransferase: AP3564_02815, AP3564_08125; acetyl-CoA acyltransferase: AP3564_08900.
- Crotonoyl-CoA <=> (S)-3-Hydroxybutanoyl-CoA. (S)-3-Hydroxybutanoyl-CoA <=> Crotonoyl-CoA + H2O (R03026, EC 4.2.1.150). Catalysed by short-chain-enoyl-CoA hydratase: AP3564_08275, AP3564_11230, AP3564_11275, AP3564_14270.
- (S)-3-Hydroxybutanoyl-CoA <=> Acetoacetyl-CoA. (S)-3-Hydroxybutanoyl-CoA + NAD+ <=> Acetoacetyl-CoA + NADH + H+ (R01975, EC 1.1.1.35). Catalysed by 3-hydroxyacyl-CoA dehydrogenase: AP3564_08895.
- Acetoacetyl-CoA <=> Acetyl-CoA. 2 Acetyl-CoA <=> CoA + Acetoacetyl-CoA (R00238, EC 2.3.1.16, 2.3.1.9). Catalysed by acetyl-CoA C-acetyltransferase: AP3564_02815, AP3564_08125; acetyl-CoA acyltransferase: AP3564_08900.
- Propenoyl-CoA <=> Propanoyl-CoA. Propanoyl-CoA + NADP+ <=> Propenoyl-CoA + NADPH + H+ (R00919, EC 1.3.1.-). Catalysed by acrylyl-CoA reductase (NADPH): AP3564_07800.
- 3-Oxo-OPC8-CoA <=> OPC6-CoA. OPC6-CoA + Acetyl-CoA <=> CoA + 3-Oxo-OPC8-CoA (R07891, EC 2.3.1.16). Catalysed by acetyl-CoA acyltransferase: AP3564_08900.
- 3-Oxo-OPC6-CoA <=> OPC4-CoA. OPC4-CoA + Acetyl-CoA <=> CoA + 3-Oxo-OPC6-CoA (R07895, EC 2.3.1.16). Catalysed by acetyl-CoA acyltransferase: AP3564_08900.
- 3-Oxo-OPC4-CoA <=> (+)-7-Isojasmonic acid CoA. (+)-7-Isojasmonic acid CoA + Acetyl-CoA <=> CoA + 3-Oxo-OPC4-CoA (R07899, EC 2.3.1.16). Catalysed by acetyl-CoA acyltransferase: AP3564_08900.
- Pyruvate <=> Oxaloacetate. ATP + Pyruvate + HCO3- <=> ADP + Orthophosphate + Oxaloacetate (R00344, EC 6.4.1.1). Catalysed by pyruvate carboxylase: AP3564_12750.
- (R)-3-Hydroxybutanoyl-CoA <=> Crotonoyl-CoA. (R)-3-Hydroxybutanoyl-CoA <=> Crotonoyl-CoA + H2O (R03027, EC 4.2.1.55). Catalysed by 3-hydroxybutyryl-CoA dehydratase: AP3564_00310.
- 2-Oxoglutarate <=> L-Glutamate. L-Glutamate + NADP+ + H2O <=> 2-Oxoglutarate + Ammonia + NADPH + H+ (R00248, EC 1.4.1.13, 1.4.1.4). Catalysed by glutamate dehydrogenase (NADP+): AP3564_14840; glutamate synthase (NADPH) large chain: AP3564_17750; glutamate synthase (NADPH) small chain: AP3564_17745.
- D-Erythrose 4-phosphate + Glycerone phosphate <=> Sedoheptulose 1,7-bisphosphate. Sedoheptulose 1,7-bisphosphate <=> Glycerone phosphate + D-Erythrose 4-phosphate (R01829, EC 4.1.2.13). Catalysed by fructose-bisphosphate aldolase, class II: AP3564_04040, AP3564_07165.
- 5-Aminopentanoate <=> 5-Oxopentanoate. 5-Aminopentanoate + 2-Oxoglutarate <=> 5-Oxopentanoate + L-Glutamate (R02274, EC 2.6.1.48). Catalysed by 4-aminobutyrate aminotransferase / (S)-3-amino-2-methylpropionate transaminase / 5-aminovalerate transaminase: AP3564_00345.
- 5-Oxopentanoate <=> Glutarate. 5-Oxopentanoate + NAD+ + H2O <=> Glutarate + NADH + H+ (R02401, EC 1.2.1.20). Catalysed by succinate-semialdehyde dehydrogenase / glutarate-semialdehyde dehydrogenase: gabD.
- (S)-2-Hydroxyglutarate <=> 2-Oxoglutarate. (S)-2-Hydroxyglutarate + Quinone <=> 2-Oxoglutarate + Hydroquinone (R12217, EC 1.1.5.13). Catalysed by (S)-2-hydroxyglutarate dehydrogenase: AP3564_04965, AP3564_10940.
- Hydroxypyruvate <=> D-Glycerate. D-Glycerate + NAD+ <=> Hydroxypyruvate + NADH + H+ (R01388, EC 1.1.1.26, 1.1.1.81). Catalysed by glyoxylate reductase: AP3564_03560, AP3564_03640, AP3564_09055; glyoxylate/hydroxypyruvate/2-ketogluconate reductase: AP3564_00555.
- D-Glycerate <=> 2-Phospho-D-glycerate. D-Glycerate + ATP <=> 2-Phospho-D-glycerate + ADP (R08572, EC 2.7.1.165). Catalysed by glycerate 2-kinase: AP3564_08640.
- Glycolate + Oxygen <=> Glyoxylate + Hydrogen peroxide (R00475, EC 1.1.3.15). Catalysed by glycolate dehydrogenase FAD-linked subunit: AP3564_06275, AP3564_07180, AP3564_10800, AP3564_10930; glycolate dehydrogenase FAD-binding subunit: AP3564_06265; glycolate dehydrogenase iron-sulfur subunit: AP3564_06270, AP3564_07175, AP3564_10805, AP3564_10935.
- Hydroxypyruvate <=> D-Glycerate. D-Glycerate + NADP+ <=> Hydroxypyruvate + NADPH + H+ (R01392, EC 1.1.1.79, 1.1.1.81). Catalysed by glyoxylate/hydroxypyruvate/2-ketogluconate reductase: AP3564_00555.
- Uridine <=> alpha-D-Ribose 1-phosphate. Uridine + Orthophosphate <=> Uracil + alpha-D-Ribose 1-phosphate (R01876, EC 2.4.2.2). Catalysed by pyrimidine-nucleoside phosphorylase: deoA (AP3564_17535).
- D-Ribulose 1-phosphate <=> Glycerone phosphate. D-Ribulose 1-phosphate <=> Glycerone phosphate + Glycolaldehyde (R12696, EC 4.1.2.17). Catalysed by L-fuculose-phosphate aldolase: AP3564_08105.

The pathway described above: Metabolic pathways - Aeribacillus pallidus
KEGG pathway apak01100
